Organism: Homo sapiens

Associated metabolites:
PA(6 keto-PGF1alpha/20:2(11Z,14Z)); PA(6 keto-PGF1alpha/20:3(5Z,8Z,11Z)); PA(6 keto-PGF1alpha/20:3(8Z,11Z,14Z)); PA(6 keto-PGF1alpha/20:4(5Z,8Z,11Z,14Z)); PA(6 keto-PGF1alpha/20:4(8Z,11Z,14Z,17Z)); PA(6 keto-PGF1alpha/20:5(5Z,8Z,11Z,14Z,17Z)); PA(6 keto-PGF1alpha/21:0); PA(6 keto-PGF1alpha/22:0); PA(6 keto-PGF1alpha/22:1(13Z)); PA(6 keto-PGF1alpha/22:2(13Z,16Z)); PA(6 keto-PGF1alpha/22:4(7Z,10Z,13Z,16Z)); PA(6 keto-PGF1alpha/22:5(4Z,7Z,10Z,13Z,16Z)); PA(6 keto-PGF1alpha/22:5(7Z,10Z,13Z,16Z,19Z)); PA(6 keto-PGF1alpha/22:6(4Z,7Z,10Z,13Z,16Z,19Z)); PA(6 keto-PGF1alpha/24:0); PA(6 keto-PGF1alpha/24:1(15Z)); PA(6 keto-PGF1alpha/2:0); PA(6 keto-PGF1alpha/8:0); PA(6 keto-PGF1alpha/a-13:0); PA(6 keto-PGF1alpha/a-15:0); PA(6 keto-PGF1alpha/a-17:0); PA(6 keto-PGF1alpha/a-21:0); PA(6 keto-PGF1alpha/a-25:0); PA(6 keto-PGF1alpha/i-12:0); PA(6 keto-PGF1alpha/i-13:0); PA(6 keto-PGF1alpha/i-14:0); PA(6 keto-PGF1alpha/i-15:0); PA(6 keto-PGF1alpha/i-16:0); PA(6 keto-PGF1alpha/i-17:0); PA(6 keto-PGF1alpha/i-18:0); PA(6 keto-PGF1alpha/i-19:0); PA(6 keto-PGF1alpha/i-20:0); PA(6 keto-PGF1alpha/i-21:0); PA(6 keto-PGF1alpha/i-22:0); PA(6 keto-PGF1alpha/i-24:0); PA(6 keto-PGF1alpha/P-16:0); PA(8:0/10:0); PA(8:0/12:0); PA(8:0/13:0); PA(8:0/14:0); PA(8:0/15:0); PA(8:0/16:0); PA(8:0/17:0); PA(8:0/18:0); PA(8:0/18:1(12Z)-2OH(9,10)); PA(8:0/18:1(12Z)-O(9S,10R)); PA(8:0/18:1(9Z)-O(12,13)); PA(8:0/18:2(10E,12Z)+=O(9)); PA(8:0/18:2(9Z,11E)+=O(13)); PA(8:0/18:3(10,12,15)-OH(9)); PA(8:0/18:3(9,11,15)-OH(13)); PA(8:0/19:0); PA(8:0/20:0); PA(8:0/20:3(5Z,11Z,14Z)-O(8,9)); PA(8:0/20:3(5Z,8Z,11Z)-O(14R,15S)); PA(8:0/20:3(5Z,8Z,14Z)-O(11S,12R)); PA(8:0/20:3(6,8,11)-OH(5)); PA(8:0/20:3(8Z,11Z,14Z)-2OH(5,6)); PA(8:0/20:3(8Z,11Z,14Z)-O(5,6)); PA(8:0/20:4(5E,8Z,12Z,14Z)-OH(11R)); PA(8:0/20:4(5Z,7E,11Z,14Z)-OH(9)); PA(8:0/20:4(5Z,8Z,10E,14Z)-OH(12S)); PA(8:0/20:4(5Z,8Z,11Z,13E)+=O(15)); PA(8:0/20:4(5Z,8Z,11Z,13E)-OH(15S)); PA(8:0/20:4(5Z,8Z,11Z,14Z)-OH(16R)); PA(8:0/20:4(5Z,8Z,11Z,14Z)-OH(17)); PA(8:0/20:4(5Z,8Z,11Z,14Z)-OH(18R)); PA(8:0/20:4(5Z,8Z,11Z,14Z)-OH(19S)); PA(8:0/20:4(5Z,8Z,11Z,14Z)-OH(20)); PA(8:0/20:4(6E,8Z,11Z,13E)-2OH(5S,15S)); PA(8:0/20:4(6E,8Z,11Z,14Z)+=O(5)); PA(8:0/20:4(6E,8Z,11Z,14Z)-OH(5S)); PA(8:0/20:4(6Z,8E,10E,14Z)-2OH(5S,12R)); PA(8:0/20:4(7E,9E,11Z,13E)-3OH(5S,6R,15S)); PA(8:0/20:4(8Z,11Z,14Z,17Z)-2OH(5S,6R)); PA(8:0/20:5(5Z,8Z,10E,14Z,17Z)-OH(12)); PA(8:0/20:5(5Z,8Z,11Z,14Z,16E)-OH(18)); PA(8:0/20:5(5Z,8Z,11Z,14Z,16E)-OH(18R)); PA(8:0/20:5(6E,8Z,11Z,14Z,17Z)-OH(5)); PA(8:0/20:5(7Z,9Z,11E,13E,17Z)-3OH(5,6,15)); PA(8:0/21:0); PA(8:0/22:0); PA(8:0/22:5(4Z,7Z,10Z,13Z,19Z)-O(16,17)); PA(8:0/22:6(4Z,7Z,10Z,12E,16Z,19Z)-OH(14)); PA(8:0/22:6(4Z,7Z,10Z,13E,15E,19Z)-OH(17)); PA(8:0/22:6(4Z,7Z,11E,13Z,15E,19Z)-2OH(10S,17)); PA(8:0/22:6(4Z,8Z,10Z,13Z,16Z,19Z)-OH(7)); PA(8:0/22:6(5Z,7Z,10Z,13Z,16Z,19Z)-OH(4)); PA(8:0/22:6(5Z,8E,10Z,13Z,15E,19Z)-2OH(7S, 17S)); PA(8:0/5-iso PGF2VI); PA(8:0/6 keto-PGF1alpha); PA(8:0/8:0); PA(8:0/a-13:0); PA(8:0/a-15:0); PA(8:0/a-17:0); PA(8:0/a-21:0); PA(8:0/a-25:0); PA(8:0/i-12:0); PA(8:0/i-13:0); PA(8:0/i-14:0); PA(8:0/i-15:0); PA(8:0/i-16:0); PA(8:0/i-17:0); PA(8:0/i-18:0); PA(8:0/i-19:0); PA(8:0/i-20:0); PA(8:0/i-21:0); PA(8:0/i-22:0); PA(8:0/i-24:0); PA(8:0/LTE4); PA(8:0/PGD1); PA(8:0/PGD2); PA(8:0/PGE1); PA(8:0/PGE2); PA(8:0/PGF1alpha); PA(8:0/PGF2alpha); PA(8:0/PGJ2); PA(8:0/TXB2); PA(a-13:0/18:1(12Z)-2OH(9,10)); PA(a-13:0/18:1(12Z)-O(9S,10R)); PA(a-13:0/18:1(9Z)-O(12,13)); PA(a-13:0/18:2(10E,12Z)+=O(9)); PA(a-13:0/18:2(9Z,11E)+=O(13)); PA(a-13:0/18:2(9Z,11Z)); PA(a-13:0/18:3(10,12,15)-OH(9)); PA(a-13:0/18:3(9,11,15)-OH(13)); PA(a-13:0/20:3(5Z,11Z,14Z)-O(8,9)); PA(a-13:0/20:3(5Z,8Z,11Z)-O(14R,15S)); PA(a-13:0/20:3(5Z,8Z,14Z)-O(11S,12R)); PA(a-13:0/20:3(6,8,11)-OH(5)); PA(a-13:0/20:3(8Z,11Z,14Z)-2OH(5,6)); PA(a-13:0/20:3(8Z,11Z,14Z)-O(5,6)); PA(a-13:0/20:4(5E,8Z,12Z,14Z)-OH(11R)); PA(a-13:0/20:4(5Z,7E,11Z,14Z)-OH(9)); PA(a-13:0/20:4(5Z,8Z,10E,14Z)-OH(12S)); PA(a-13:0/20:4(5Z,8Z,11Z,13E)+=O(15)); PA(a-13:0/20:4(5Z,8Z,11Z,13E)-OH(15S)); PA(a-13:0/20:4(5Z,8Z,11Z,14Z)-OH(16R)); PA(a-13:0/20:4(5Z,8Z,11Z,14Z)-OH(17)); PA(a-13:0/20:4(5Z,8Z,11Z,14Z)-OH(18R)); PA(a-13:0/20:4(5Z,8Z,11Z,14Z)-OH(19S)); PA(a-13:0/20:4(5Z,8Z,11Z,14Z)-OH(20)); PA(a-13:0/20:4(6E,8Z,11Z,13E)-2OH(5S,15S)); PA(a-13:0/20:4(6E,8Z,11Z,14Z)+=O(5)); PA(a-13:0/20:4(6E,8Z,11Z,14Z)-OH(5S)); PA(a-13:0/20:4(6Z,8E,10E,14Z)-2OH(5S,12R)); PA(a-13:0/20:4(7E,9E,11Z,13E)-3OH(5S,6R,15S)); PA(a-13:0/20:4(8Z,11Z,14Z,17Z)-2OH(5S,6R)); PA(a-13:0/20:5(5Z,8Z,10E,14Z,17Z)-OH(12)); PA(a-13:0/20:5(5Z,8Z,11Z,14Z,16E)-OH(18)); PA(a-13:0/20:5(5Z,8Z,11Z,14Z,16E)-OH(18R)); PA(a-13:0/20:5(6E,8Z,11Z,14Z,17Z)-OH(5)); PA(a-13:0/20:5(7Z,9Z,11E,13E,17Z)-3OH(5,6,15)); PA(a-13:0/22:5(4Z,7Z,10Z,13Z,19Z)-O(16,17)); PA(a-13:0/22:6(4Z,7Z,10Z,12E,16Z,19Z)-OH(14)); PA(a-13:0/22:6(4Z,7Z,10Z,13E,15E,19Z)-OH(17)); PA(a-13:0/22:6(4Z,7Z,11E,13Z,15E,19Z)-2OH(10S,17)); PA(a-13:0/22:6(4Z,8Z,10Z,13Z,16Z,19Z)-OH(7)); PA(a-13:0/22:6(5Z,7Z,10Z,13Z,16Z,19Z)-OH(4)); PA(a-13:0/22:6(5Z,8E,10Z,13Z,15E,19Z)-2OH(7S, 17S)); PA(a-13:0/5-iso PGF2VI); PA(a-13:0/6 keto-PGF1alpha); PA(a-13:0/a-13:0); PA(a-13:0/a-15:0); PA(a-13:0/a-17:0); PA(a-13:0/a-21:0); PA(a-13:0/a-25:0); PA(a-13:0/i-12:0); PA(a-13:0/i-13:0); PA(a-13:0/i-14:0); PA(a-13:0/i-15:0); PA(a-13:0/i-16:0); PA(a-13:0/i-17:0); PA(a-13:0/i-18:0); PA(a-13:0/i-19:0); PA(a-13:0/i-20:0); PA(a-13:0/i-21:0); PA(a-13:0/i-22:0); PA(a-13:0/i-24:0); PA(a-13:0/LTE4); PA(a-13:0/PGD1); PA(a-13:0/PGD2); PA(a-13:0/PGE1); PA(a-13:0/PGE2); PA(a-13:0/PGF1alpha); PA(a-13:0/PGF2alpha); PA(a-13:0/PGJ2); PA(a-13:0/TXB2); PA(a-15:0/18:1(12Z)-2OH(9,10)); PA(a-15:0/18:1(12Z)-O(9S,10R)); PA(a-15:0/18:1(9Z)-O(12,13)); PA(a-15:0/18:2(10E,12Z)+=O(9)); PA(a-15:0/18:2(9Z,11E)+=O(13)); PA(a-15:0/18:3(10,12,15)-OH(9)); PA(a-15:0/18:3(9,11,15)-OH(13)); PA(a-15:0/20:3(5Z,11Z,14Z)-O(8,9)); PA(a-15:0/20:3(5Z,8Z,11Z)-O(14R,15S)); PA(a-15:0/20:3(5Z,8Z,14Z)-O(11S,12R)); PA(a-15:0/20:3(6,8,11)-OH(5)); PA(a-15:0/20:3(8Z,11Z,14Z)-2OH(5,6)); PA(a-15:0/20:3(8Z,11Z,14Z)-O(5,6)); PA(a-15:0/20:4(5E,8Z,12Z,14Z)-OH(11R)); PA(a-15:0/20:4(5Z,7E,11Z,14Z)-OH(9)); PA(a-15:0/20:4(5Z,8Z,10E,14Z)-OH(12S)); PA(a-15:0/20:4(5Z,8Z,11Z,13E)+=O(15)); PA(a-15:0/20:4(5Z,8Z,11Z,13E)-OH(15S)); PA(a-15:0/20:4(5Z,8Z,11Z,14Z)-OH(16R)); PA(a-15:0/20:4(5Z,8Z,11Z,14Z)-OH(17)); PA(a-15:0/20:4(5Z,8Z,11Z,14Z)-OH(18R)); PA(a-15:0/20:4(5Z,8Z,11Z,14Z)-OH(19S)); PA(a-15:0/20:4(5Z,8Z,11Z,14Z)-OH(20)); PA(a-15:0/20:4(6E,8Z,11Z,13E)-2OH(5S,15S)); PA(a-15:0/20:4(6E,8Z,11Z,14Z)+=O(5)); PA(a-15:0/20:4(6E,8Z,11Z,14Z)-OH(5S)); PA(a-15:0/20:4(6Z,8E,10E,14Z)-2OH(5S,12R)); PA(a-15:0/20:4(7E,9E,11Z,13E)-3OH(5S,6R,15S)); PA(a-15:0/20:4(8Z,11Z,14Z,17Z)-2OH(5S,6R)); PA(a-15:0/20:5(5Z,8Z,10E,14Z,17Z)-OH(12)); PA(a-15:0/20:5(5Z,8Z,11Z,14Z,16E)-OH(18)); PA(a-15:0/20:5(5Z,8Z,11Z,14Z,16E)-OH(18R)); PA(a-15:0/20:5(6E,8Z,11Z,14Z,17Z)-OH(5)); PA(a-15:0/20:5(7Z,9Z,11E,13E,17Z)-3OH(5,6,15)); PA(a-15:0/22:5(4Z,7Z,10Z,13Z,19Z)-O(16,17)); PA(a-15:0/22:6(4Z,7Z,10Z,12E,16Z,19Z)-OH(14)); PA(a-15:0/22:6(4Z,7Z,10Z,13E,15E,19Z)-OH(17)); PA(a-15:0/22:6(4Z,7Z,11E,13Z,15E,19Z)-2OH(10S,17)); PA(a-15:0/22:6(4Z,8Z,10Z,13Z,16Z,19Z)-OH(7)); PA(a-15:0/22:6(5Z,7Z,10Z,13Z,16Z,19Z)-OH(4)); PA(a-15:0/22:6(5Z,8E,10Z,13Z,15E,19Z)-2OH(7S, 17S)); PA(a-15:0/5-iso PGF2VI); PA(a-15:0/6 keto-PGF1alpha); PA(a-15:0/LTE4); PA(a-15:0/PGD1); PA(a-15:0/PGD2); PA(a-15:0/PGE1); PA(a-15:0/PGE2); PA(a-15:0/PGF1alpha); PA(a-15:0/PGF2alpha); PA(a-15:0/PGJ2); PA(a-15:0/TXB2); PA(a-17:0/18:1(12Z)-2OH(9,10)); PA(a-17:0/18:1(12Z)-O(9S,10R)); PA(a-17:0/18:1(9Z)-O(12,13)); PA(a-17:0/18:2(10E,12Z)+=O(9)); PA(a-17:0/18:2(9Z,11E)+=O(13)); PA(a-17:0/18:3(10,12,15)-OH(9)); PA(a-17:0/18:3(9,11,15)-OH(13)); PA(a-17:0/20:3(5Z,11Z,14Z)-O(8,9)); PA(a-17:0/20:3(5Z,8Z,11Z)-O(14R,15S)); PA(a-17:0/20:3(5Z,8Z,14Z)-O(11S,12R)); PA(a-17:0/20:3(6,8,11)-OH(5)); PA(a-17:0/20:3(8Z,11Z,14Z)-2OH(5,6)); PA(a-17:0/20:3(8Z,11Z,14Z)-O(5,6)); PA(a-17:0/20:4(5E,8Z,12Z,14Z)-OH(11R)); PA(a-17:0/20:4(5Z,7E,11Z,14Z)-OH(9)); PA(a-17:0/20:4(5Z,8Z,10E,14Z)-OH(12S)); PA(a-17:0/20:4(5Z,8Z,11Z,13E)+=O(15)); PA(a-17:0/20:4(5Z,8Z,11Z,13E)-OH(15S)); PA(a-17:0/20:4(5Z,8Z,11Z,14Z)-OH(16R)); PA(a-17:0/20:4(5Z,8Z,11Z,14Z)-OH(17)); PA(a-17:0/20:4(5Z,8Z,11Z,14Z)-OH(18R)); PA(a-17:0/20:4(5Z,8Z,11Z,14Z)-OH(19S)); PA(a-17:0/20:4(5Z,8Z,11Z,14Z)-OH(20)); PA(a-17:0/20:4(6E,8Z,11Z,13E)-2OH(5S,15S)); PA(a-17:0/20:4(6E,8Z,11Z,14Z)+=O(5)); PA(a-17:0/20:4(6E,8Z,11Z,14Z)-OH(5S)); PA(a-17:0/20:4(6Z,8E,10E,14Z)-2OH(5S,12R)); PA(a-17:0/20:4(7E,9E,11Z,13E)-3OH(5S,6R,15S)); PA(a-17:0/20:4(8Z,11Z,14Z,17Z)-2OH(5S,6R)); PA(a-17:0/20:5(5Z,8Z,10E,14Z,17Z)-OH(12)); PA(a-17:0/20:5(5Z,8Z,11Z,14Z,16E)-OH(18)); PA(a-17:0/20:5(5Z,8Z,11Z,14Z,16E)-OH(18R)); PA(a-17:0/20:5(6E,8Z,11Z,14Z,17Z)-OH(5)); PA(a-17:0/20:5(7Z,9Z,11E,13E,17Z)-3OH(5,6,15)); PA(a-17:0/22:5(4Z,7Z,10Z,13Z,19Z)-O(16,17)); PA(a-17:0/22:6(4Z,7Z,10Z,12E,16Z,19Z)-OH(14)); PA(a-17:0/22:6(4Z,7Z,10Z,13E,15E,19Z)-OH(17)); PA(a-17:0/22:6(4Z,7Z,11E,13Z,15E,19Z)-2OH(10S,17)); PA(a-17:0/22:6(4Z,8Z,10Z,13Z,16Z,19Z)-OH(7)); PA(a-17:0/22:6(5Z,7Z,10Z,13Z,16Z,19Z)-OH(4)); PA(a-17:0/22:6(5Z,8E,10Z,13Z,15E,19Z)-2OH(7S, 17S)); PA(a-17:0/5-iso PGF2VI); PA(a-17:0/6 keto-PGF1alpha); PA(a-17:0/LTE4); PA(a-17:0/PGD1); PA(a-17:0/PGD2); PA(a-17:0/PGE1); PA(a-17:0/PGE2); PA(a-17:0/PGF1alpha); PA(a-17:0/PGF2alpha); PA(a-17:0/PGJ2); PA(a-17:0/TXB2); PA(a-21:0/10:0); PA(a-21:0/12:0); PA(a-21:0/13:0); PA(a-21:0/14:0); PA(a-21:0/15:0); PA(a-21:0/16:0); PA(a-21:0/17:0); PA(a-21:0/18:0); PA(a-21:0/18:1(12Z)-2OH(9,10)); PA(a-21:0/18:1(12Z)-O(9S,10R)); PA(a-21:0/18:1(9Z)-O(12,13)); PA(a-21:0/18:2(10E,12Z)+=O(9)); PA(a-21:0/18:2(9Z,11E)+=O(13)); PA(a-21:0/18:3(10,12,15)-OH(9)); PA(a-21:0/18:3(9,11,15)-OH(13)); PA(a-21:0/19:0); PA(a-21:0/20:0); PA(a-21:0/20:3(5Z,11Z,14Z)-O(8,9)); PA(a-21:0/20:3(5Z,8Z,11Z)-O(14R,15S)); PA(a-21:0/20:3(5Z,8Z,14Z)-O(11S,12R)); PA(a-21:0/20:3(6,8,11)-OH(5)); PA(a-21:0/20:3(8Z,11Z,14Z)-2OH(5,6)); PA(a-21:0/20:3(8Z,11Z,14Z)-O(5,6)); PA(a-21:0/20:4(5E,8Z,12Z,14Z)-OH(11R)); PA(a-21:0/20:4(5Z,7E,11Z,14Z)-OH(9)); PA(a-21:0/20:4(5Z,8Z,10E,14Z)-OH(12S)); PA(a-21:0/20:4(5Z,8Z,11Z,13E)+=O(15)); PA(a-21:0/20:4(5Z,8Z,11Z,13E)-OH(15S)); PA(a-21:0/20:4(5Z,8Z,11Z,14Z)-OH(16R)); PA(a-21:0/20:4(5Z,8Z,11Z,14Z)-OH(17)); PA(a-21:0/20:4(5Z,8Z,11Z,14Z)-OH(18R)); PA(a-21:0/20:4(5Z,8Z,11Z,14Z)-OH(19S)); PA(a-21:0/20:4(5Z,8Z,11Z,14Z)-OH(20)); PA(a-21:0/20:4(6E,8Z,11Z,13E)-2OH(5S,15S)); PA(a-21:0/20:4(6E,8Z,11Z,14Z)+=O(5)); PA(a-21:0/20:4(6E,8Z,11Z,14Z)-OH(5S)); PA(a-21:0/20:4(6Z,8E,10E,14Z)-2OH(5S,12R)); PA(a-21:0/20:4(7E,9E,11Z,13E)-3OH(5S,6R,15S)); PA(a-21:0/20:4(8Z,11Z,14Z,17Z)-2OH(5S,6R)); PA(a-21:0/20:5(5Z,8Z,10E,14Z,17Z)-OH(12)); PA(a-21:0/20:5(5Z,8Z,11Z,14Z,16E)-OH(18)); PA(a-21:0/20:5(5Z,8Z,11Z,14Z,16E)-OH(18R)); PA(a-21:0/20:5(6E,8Z,11Z,14Z,17Z)-OH(5)); PA(a-21:0/20:5(7Z,9Z,11E,13E,17Z)-3OH(5,6,15)); PA(a-21:0/21:0); PA(a-21:0/22:0); PA(a-21:0/22:5(4Z,7Z,10Z,13Z,19Z)-O(16,17)); PA(a-21:0/22:6(4Z,7Z,10Z,12E,16Z,19Z)-OH(14)); PA(a-21:0/22:6(4Z,7Z,10Z,13E,15E,19Z)-OH(17)); PA(a-21:0/22:6(4Z,7Z,11E,13Z,15E,19Z)-2OH(10S,17)); PA(a-21:0/22:6(4Z,8Z,10Z,13Z,16Z,19Z)-OH(7)); PA(a-21:0/22:6(5Z,7Z,10Z,13Z,16Z,19Z)-OH(4)); PA(a-21:0/22:6(5Z,8E,10Z,13Z,15E,19Z)-2OH(7S, 17S)); PA(a-21:0/5-iso PGF2VI); PA(a-21:0/6 keto-PGF1alpha); PA(a-21:0/8:0); PA(a-21:0/a-13:0); PA(a-21:0/a-15:0); PA(a-21:0/a-17:0); PA(a-21:0/a-21:0); PA(a-21:0/a-25:0); PA(a-21:0/i-12:0); PA(a-21:0/i-13:0); PA(a-21:0/i-14:0); PA(a-21:0/i-15:0); PA(a-21:0/i-16:0); PA(a-21:0/i-17:0); PA(a-21:0/i-18:0); PA(a-21:0/i-19:0); PA(a-21:0/i-20:0); PA(a-21:0/i-21:0); PA(a-21:0/i-22:0); PA(a-21:0/i-24:0); PA(a-21:0/LTE4); PA(a-21:0/PGD1); PA(a-21:0/PGD2); PA(a-21:0/PGE1); PA(a-21:0/PGE2); PA(a-21:0/PGF1alpha); PA(a-21:0/PGF2alpha); PA(a-21:0/PGJ2); PA(a-21:0/TXB2); PA(a-25:0/10:0); PA(a-25:0/12:0); PA(a-25:0/13:0); PA(a-25:0/14:0); PA(a-25:0/15:0); PA(a-25:0/16:0); PA(a-25:0/17:0); PA(a-25:0/18:0); PA(a-25:0/18:1(12Z)-2OH(9,10)); PA(a-25:0/18:1(12Z)-O(9S,10R)); PA(a-25:0/18:1(9Z)-O(12,13)); PA(a-25:0/18:2(10E,12Z)+=O(9)); PA(a-25:0/18:2(9Z,11E)+=O(13)); PA(a-25:0/18:3(10,12,15)-OH(9)); PA(a-25:0/18:3(9,11,15)-OH(13)); PA(a-25:0/19:0); PA(a-25:0/20:0); PA(a-25:0/20:3(5Z,11Z,14Z)-O(8,9)); PA(a-25:0/20:3(5Z,8Z,11Z)-O(14R,15S)); PA(a-25:0/20:3(5Z,8Z,14Z)-O(11S,12R)); PA(a-25:0/20:3(6,8,11)-OH(5)); PA(a-25:0/20:3(8Z,11Z,14Z)-2OH(5,6)); PA(a-25:0/20:3(8Z,11Z,14Z)-O(5,6)); PA(a-25:0/20:4(5E,8Z,12Z,14Z)-OH(11R)); PA(a-25:0/20:4(5Z,7E,11Z,14Z)-OH(9)); PA(a-25:0/20:4(5Z,8Z,10E,14Z)-OH(12S)); PA(a-25:0/20:4(5Z,8Z,11Z,13E)+=O(15)); PA(a-25:0/20:4(5Z,8Z,11Z,13E)-OH(15S)); PA(a-25:0/20:4(5Z,8Z,11Z,14Z)-OH(16R)); PA(a-25:0/20:4(5Z,8Z,11Z,14Z)-OH(17)); PA(a-25:0/20:4(5Z,8Z,11Z,14Z)-OH(18R)); PA(a-25:0/20:4(5Z,8Z,11Z,14Z)-OH(19S)); PA(a-25:0/20:4(5Z,8Z,11Z,14Z)-OH(20)); PA(a-25:0/20:4(6E,8Z,11Z,13E)-2OH(5S,15S)); PA(a-25:0/20:4(6E,8Z,11Z,14Z)+=O(5)); PA(a-25:0/20:4(6E,8Z,11Z,14Z)-OH(5S)); PA(a-25:0/20:4(6Z,8E,10E,14Z)-2OH(5S,12R)); PA(a-25:0/20:4(7E,9E,11Z,13E)-3OH(5S,6R,15S)); PA(a-25:0/20:4(8Z,11Z,14Z,17Z)-2OH(5S,6R)); PA(a-25:0/20:5(5Z,8Z,10E,14Z,17Z)-OH(12)); PA(a-25:0/20:5(5Z,8Z,11Z,14Z,16E)-OH(18)); PA(a-25:0/20:5(5Z,8Z,11Z,14Z,16E)-OH(18R)); PA(a-25:0/20:5(6E,8Z,11Z,14Z,17Z)-OH(5)); PA(a-25:0/20:5(7Z,9Z,11E,13E,17Z)-3OH(5,6,15)); PA(a-25:0/21:0); PA(a-25:0/22:0); PA(a-25:0/22:5(4Z,7Z,10Z,13Z,19Z)-O(16,17)); PA(a-25:0/22:6(4Z,7Z,10Z,12E,16Z,19Z)-OH(14)); PA(a-25:0/22:6(4Z,7Z,10Z,13E,15E,19Z)-OH(17)); PA(a-25:0/22:6(4Z,7Z,11E,13Z,15E,19Z)-2OH(10S,17)); PA(a-25:0/22:6(4Z,8Z,10Z,13Z,16Z,19Z)-OH(7)); PA(a-25:0/22:6(5Z,7Z,10Z,13Z,16Z,19Z)-OH(4)); PA(a-25:0/22:6(5Z,8E,10Z,13Z,15E,19Z)-2OH(7S, 17S)); PA(a-25:0/5-iso PGF2VI); PA(a-25:0/6 keto-PGF1alpha); PA(a-25:0/8:0); PA(a-25:0/a-13:0); PA(a-25:0/a-15:0); PA(a-25:0/a-17:0); PA(a-25:0/a-21:0); PA(a-25:0/a-25:0); PA(a-25:0/i-12:0); PA(a-25:0/i-13:0); PA(a-25:0/i-14:0); PA(a-25:0/i-15:0); PA(a-25:0/i-16:0); PA(a-25:0/i-17:0); PA(a-25:0/i-18:0); PA(a-25:0/i-19:0); PA(a-25:0/i-20:0); PA(a-25:0/i-21:0); PA(a-25:0/i-22:0); PA(a-25:0/i-24:0); PA(a-25:0/LTE4); PA(a-25:0/PGD1); PA(a-25:0/PGD2); PA(a-25:0/PGE1); PA(a-25:0/PGE2); PA(a-25:0/PGF1alpha); PA(a-25:0/PGF2alpha); PA(a-25:0/PGJ2); PA(a-25:0/TXB2); PA(i-12:0/18:1(12Z)-2OH(9,10)); PA(i-12:0/18:1(12Z)-O(9S,10R)); PA(i-12:0/18:1(9Z)-O(12,13)); PA(i-12:0/18:2(10E,12Z)+=O(9)); PA(i-12:0/18:2(9Z,11E)+=O(13)); PA(i-12:0/18:2(9Z,11Z)); PA(i-12:0/18:3(10,12,15)-OH(9)); PA(i-12:0/18:3(9,11,15)-OH(13)); PA(i-12:0/20:3(5Z,11Z,14Z)-O(8,9)); PA(i-12:0/20:3(5Z,8Z,11Z)-O(14R,15S)); PA(i-12:0/20:3(5Z,8Z,14Z)-O(11S,12R)); PA(i-12:0/20:3(6,8,11)-OH(5)); PA(i-12:0/20:3(8Z,11Z,14Z)-2OH(5,6)); PA(i-12:0/20:3(8Z,11Z,14Z)-O(5,6)); PA(i-12:0/20:4(5E,8Z,12Z,14Z)-OH(11R)); PA(i-12:0/20:4(5Z,7E,11Z,14Z)-OH(9)); PA(i-12:0/20:4(5Z,8Z,10E,14Z)-OH(12S)); PA(i-12:0/20:4(5Z,8Z,11Z,13E)+=O(15)); PA(i-12:0/20:4(5Z,8Z,11Z,13E)-OH(15S)); PA(i-12:0/20:4(5Z,8Z,11Z,14Z)-OH(16R)); PA(i-12:0/20:4(5Z,8Z,11Z,14Z)-OH(17)); PA(i-12:0/20:4(5Z,8Z,11Z,14Z)-OH(18R)); PA(i-12:0/20:4(5Z,8Z,11Z,14Z)-OH(19S)); PA(i-12:0/20:4(5Z,8Z,11Z,14Z)-OH(20)); PA(i-12:0/20:4(6E,8Z,11Z,13E)-2OH(5S,15S)); PA(i-12:0/20:4(6E,8Z,11Z,14Z)+=O(5)); PA(i-12:0/20:4(6E,8Z,11Z,14Z)-OH(5S)); PA(i-12:0/20:4(6Z,8E,10E,14Z)-2OH(5S,12R)); PA(i-12:0/20:4(7E,9E,11Z,13E)-3OH(5S,6R,15S)); PA(i-12:0/20:4(8Z,11Z,14Z,17Z)-2OH(5S,6R)); PA(i-12:0/20:5(5Z,8Z,10E,14Z,17Z)-OH(12)); PA(i-12:0/20:5(5Z,8Z,11Z,14Z,16E)-OH(18)); PA(i-12:0/20:5(5Z,8Z,11Z,14Z,16E)-OH(18R)); PA(i-12:0/20:5(6E,8Z,11Z,14Z,17Z)-OH(5)); PA(i-12:0/20:5(7Z,9Z,11E,13E,17Z)-3OH(5,6,15)); PA(i-12:0/22:5(4Z,7Z,10Z,13Z,19Z)-O(16,17)); PA(i-12:0/22:6(4Z,7Z,10Z,12E,16Z,19Z)-OH(14)); PA(i-12:0/22:6(4Z,7Z,10Z,13E,15E,19Z)-OH(17)); PA(i-12:0/22:6(4Z,7Z,11E,13Z,15E,19Z)-2OH(10S,17)); PA(i-12:0/22:6(4Z,8Z,10Z,13Z,16Z,19Z)-OH(7)); PA(i-12:0/22:6(5Z,7Z,10Z,13Z,16Z,19Z)-OH(4)); PA(i-12:0/22:6(5Z,8E,10Z,13Z,15E,19Z)-2OH(7S, 17S)); PA(i-12:0/5-iso PGF2VI); PA(i-12:0/6 keto-PGF1alpha); PA(i-12:0/a-13:0); PA(i-12:0/a-15:0); PA(i-12:0/a-17:0); PA(i-12:0/a-21:0); PA(i-12:0/a-25:0); PA(i-12:0/i-12:0); PA(i-12:0/i-13:0); PA(i-12:0/i-14:0); PA(i-12:0/i-15:0); PA(i-12:0/i-16:0); PA(i-12:0/i-17:0); PA(i-12:0/i-18:0); PA(i-12:0/i-19:0); PA(i-12:0/i-20:0); PA(i-12:0/i-21:0); PA(i-12:0/i-22:0); PA(i-12:0/i-24:0); PA(i-12:0/LTE4); PA(i-12:0/PGD1); PA(i-12:0/PGD2); PA(i-12:0/PGE1); PA(i-12:0/PGE2); PA(i-12:0/PGF1alpha); PA(i-12:0/PGF2alpha); PA(i-12:0/PGJ2); PA(i-12:0/TXB2); PA(i-13:0/18:1(12Z)-2OH(9,10)); PA(i-13:0/18:1(12Z)-O(9S,10R)); PA(i-13:0/18:1(9Z)-O(12,13)); PA(i-13:0/18:2(10E,12Z)+=O(9)); PA(i-13:0/18:2(9Z,11E)+=O(13)); PA(i-13:0/18:2(9Z,11Z)); PA(i-13:0/18:3(10,12,15)-OH(9)); PA(i-13:0/18:3(9,11,15)-OH(13)); PA(i-13:0/20:3(5Z,11Z,14Z)-O(8,9)); PA(i-13:0/20:3(5Z,8Z,11Z)-O(14R,15S)); PA(i-13:0/20:3(5Z,8Z,14Z)-O(11S,12R)); PA(i-13:0/20:3(6,8,11)-OH(5)); PA(i-13:0/20:3(8Z,11Z,14Z)-2OH(5,6)); PA(i-13:0/20:3(8Z,11Z,14Z)-O(5,6)); PA(i-13:0/20:4(5E,8Z,12Z,14Z)-OH(11R)); PA(i-13:0/20:4(5Z,7E,11Z,14Z)-OH(9)); PA(i-13:0/20:4(5Z,8Z,10E,14Z)-OH(12S)); PA(i-13:0/20:4(5Z,8Z,11Z,13E)+=O(15)); PA(i-13:0/20:4(5Z,8Z,11Z,13E)-OH(15S)); PA(i-13:0/20:4(5Z,8Z,11Z,14Z)-OH(16R)); PA(i-13:0/20:4(5Z,8Z,11Z,14Z)-OH(17)); PA(i-13:0/20:4(5Z,8Z,11Z,14Z)-OH(18R)); PA(i-13:0/20:4(5Z,8Z,11Z,14Z)-OH(19S)); PA(i-13:0/20:4(5Z,8Z,11Z,14Z)-OH(20)); PA(i-13:0/20:4(6E,8Z,11Z,13E)-2OH(5S,15S)); PA(i-13:0/20:4(6E,8Z,11Z,14Z)+=O(5)); PA(i-13:0/20:4(6E,8Z,11Z,14Z)-OH(5S)); PA(i-13:0/20:4(6Z,8E,10E,14Z)-2OH(5S,12R)); PA(i-13:0/20:4(7E,9E,11Z,13E)-3OH(5S,6R,15S)); PA(i-13:0/20:4(8Z,11Z,14Z,17Z)-2OH(5S,6R)); PA(i-13:0/20:5(7Z,9Z,11E,13E,17Z)-3OH(5,6,15)); PA(i-13:0/22:5(4Z,7Z,10Z,13Z,19Z)-O(16,17)); PA(i-13:0/22:6(4Z,7Z,10Z,12E,16Z,19Z)-OH(14)); PA(i-13:0/22:6(4Z,7Z,10Z,13E,15E,19Z)-OH(17)); PA(i-13:0/22:6(4Z,7Z,11E,13Z,15E,19Z)-2OH(10S,17)); PA(i-13:0/22:6(4Z,8Z,10Z,13Z,16Z,19Z)-OH(7)); PA(i-13:0/22:6(5Z,7Z,10Z,13Z,16Z,19Z)-OH(4)); PA(i-13:0/22:6(5Z,8E,10Z,13Z,15E,19Z)-2OH(7S, 17S)); PA(i-13:0/5-iso PGF2VI); PA(i-13:0/6 keto-PGF1alpha); PA(i-13:0/a-13:0); PA(i-13:0/a-15:0); PA(i-13:0/a-17:0); PA(i-13:0/a-21:0); PA(i-13:0/a-25:0); PA(i-13:0/i-12:0); PA(i-13:0/i-13:0); PA(i-13:0/i-14:0); PA(i-13:0/i-15:0); PA(i-13:0/i-16:0); PA(i-13:0/i-17:0); PA(i-13:0/i-18:0); PA(i-13:0/i-19:0); PA(i-13:0/i-20:0); PA(i-13:0/i-21:0); PA(i-13:0/i-22:0); PA(i-13:0/i-24:0); PA(i-13:0/LTE4); PA(i-13:0/PGD1); PA(i-13:0/PGD2); PA(i-13:0/PGE1); PA(i-13:0/PGE2); PA(i-13:0/PGF1alpha); PA(i-13:0/PGF2alpha); PA(i-13:0/PGJ2); PA(i-13:0/TXB2); PA(i-14:0/18:1(12Z)-2OH(9,10)); PA(i-14:0/18:1(12Z)-O(9S,10R)); PA(i-14:0/18:1(9Z)-O(12,13)); PA(i-14:0/18:2(10E,12Z)+=O(9)); PA(i-14:0/18:2(9Z,11E)+=O(13)); PA(i-14:0/18:3(10,12,15)-OH(9)); PA(i-14:0/18:3(9,11,15)-OH(13)); PA(i-14:0/20:3(5Z,11Z,14Z)-O(8,9)); PA(i-14:0/20:3(5Z,8Z,11Z)-O(14R,15S)); PA(i-14:0/20:3(5Z,8Z,14Z)-O(11S,12R)); PA(i-14:0/20:3(6,8,11)-OH(5)); PA(i-14:0/20:3(8Z,11Z,14Z)-2OH(5,6)); PA(i-14:0/20:3(8Z,11Z,14Z)-O(5,6)); PA(i-14:0/20:4(5E,8Z,12Z,14Z)-OH(11R)); PA(i-14:0/20:4(5Z,7E,11Z,14Z)-OH(9)); PA(i-14:0/20:4(5Z,8Z,10E,14Z)-OH(12S)); PA(i-14:0/20:4(5Z,8Z,11Z,13E)+=O(15)); PA(i-14:0/20:4(5Z,8Z,11Z,13E)-OH(15S)); PA(i-14:0/20:4(5Z,8Z,11Z,14Z)-OH(16R)); PA(i-14:0/20:4(5Z,8Z,11Z,14Z)-OH(17)); PA(i-14:0/20:4(5Z,8Z,11Z,14Z)-OH(18R)); PA(i-14:0/20:4(5Z,8Z,11Z,14Z)-OH(19S)); PA(i-14:0/20:4(5Z,8Z,11Z,14Z)-OH(20)); PA(i-14:0/20:4(6E,8Z,11Z,13E)-2OH(5S,15S)); PA(i-14:0/20:4(6E,8Z,11Z,14Z)+=O(5)); PA(i-14:0/20:4(6E,8Z,11Z,14Z)-OH(5S)); PA(i-14:0/20:4(6Z,8E,10E,14Z)-2OH(5S,12R)); PA(i-14:0/20:4(7E,9E,11Z,13E)-3OH(5S,6R,15S)); PA(i-14:0/20:4(8Z,11Z,14Z,17Z)-2OH(5S,6R)); PA(i-14:0/20:5(5Z,8Z,10E,14Z,17Z)-OH(12)); PA(i-14:0/20:5(5Z,8Z,11Z,14Z,16E)-OH(18)); PA(i-14:0/20:5(5Z,8Z,11Z,14Z,16E)-OH(18R)); PA(i-14:0/20:5(6E,8Z,11Z,14Z,17Z)-OH(5)); PA(i-14:0/20:5(7Z,9Z,11E,13E,17Z)-3OH(5,6,15)); PA(i-14:0/22:5(4Z,7Z,10Z,13Z,19Z)-O(16,17)); PA(i-14:0/22:6(4Z,7Z,10Z,12E,16Z,19Z)-OH(14)); PA(i-14:0/22:6(4Z,7Z,10Z,13E,15E,19Z)-OH(17)); PA(i-14:0/22:6(4Z,7Z,11E,13Z,15E,19Z)-2OH(10S,17)); PA(i-14:0/22:6(4Z,8Z,10Z,13Z,16Z,19Z)-OH(7)); PA(i-14:0/22:6(5Z,7Z,10Z,13Z,16Z,19Z)-OH(4)); PA(i-14:0/22:6(5Z,8E,10Z,13Z,15E,19Z)-2OH(7S, 17S)); PA(i-14:0/5-iso PGF2VI); PA(i-14:0/6 keto-PGF1alpha); PA(i-14:0/a-13:0); PA(i-14:0/a-15:0); PA(i-14:0/a-17:0); PA(i-14:0/i-12:0); PA(i-14:0/i-13:0); PA(i-14:0/i-14:0); PA(i-14:0/i-15:0); PA(i-14:0/i-16:0); PA(i-14:0/i-17:0); PA(i-14:0/LTE4); PA(i-14:0/PGD1); PA(i-14:0/PGD2); PA(i-14:0/PGE1); PA(i-14:0/PGE2); PA(i-14:0/PGF1alpha); PA(i-14:0/PGF2alpha); PA(i-14:0/PGJ2); PA(i-14:0/TXB2); PA(i-15:0/18:1(12Z)-2OH(9,10)); PA(i-15:0/18:1(12Z)-O(9S,10R)); PA(i-15:0/18:1(9Z)-O(12,13)); PA(i-15:0/18:2(10E,12Z)+=O(9)); PA(i-15:0/18:2(9Z,11E)+=O(13)); PA(i-15:0/18:3(10,12,15)-OH(9)); PA(i-15:0/18:3(9,11,15)-OH(13)); PA(i-15:0/20:3(5Z,11Z,14Z)-O(8,9)); PA(i-15:0/20:3(5Z,8Z,11Z)-O(14R,15S)); PA(i-15:0/20:3(5Z,8Z,14Z)-O(11S,12R)); PA(i-15:0/20:3(6,8,11)-OH(5)); PA(i-15:0/20:3(8Z,11Z,14Z)-2OH(5,6)); PA(i-15:0/20:3(8Z,11Z,14Z)-O(5,6)); PA(i-15:0/20:4(5E,8Z,12Z,14Z)-OH(11R)); PA(i-15:0/20:4(5Z,7E,11Z,14Z)-OH(9)); PA(i-15:0/20:4(5Z,8Z,10E,14Z)-OH(12S)); PA(i-15:0/20:4(5Z,8Z,11Z,13E)+=O(15)); PA(i-15:0/20:4(5Z,8Z,11Z,13E)-OH(15S)); PA(i-15:0/20:4(5Z,8Z,11Z,14Z)-OH(16R)); PA(i-15:0/20:4(5Z,8Z,11Z,14Z)-OH(17)); PA(i-15:0/20:4(5Z,8Z,11Z,14Z)-OH(18R)); PA(i-15:0/20:4(5Z,8Z,11Z,14Z)-OH(19S)); PA(i-15:0/20:4(5Z,8Z,11Z,14Z)-OH(20)); PA(i-15:0/20:4(6E,8Z,11Z,13E)-2OH(5S,15S)); PA(i-15:0/20:4(6E,8Z,11Z,14Z)+=O(5)); PA(i-15:0/20:4(6E,8Z,11Z,14Z)-OH(5S)); PA(i-15:0/20:4(6Z,8E,10E,14Z)-2OH(5S,12R)); PA(i-15:0/20:4(7E,9E,11Z,13E)-3OH(5S,6R,15S)); PA(i-15:0/20:4(8Z,11Z,14Z,17Z)-2OH(5S,6R)); PA(i-15:0/20:5(5Z,8Z,10E,14Z,17Z)-OH(12)); PA(i-15:0/20:5(5Z,8Z,11Z,14Z,16E)-OH(18)); PA(i-15:0/20:5(5Z,8Z,11Z,14Z,16E)-OH(18R)); PA(i-15:0/20:5(6E,8Z,11Z,14Z,17Z)-OH(5)); PA(i-15:0/20:5(7Z,9Z,11E,13E,17Z)-3OH(5,6,15)); PA(i-15:0/22:5(4Z,7Z,10Z,13Z,19Z)-O(16,17)); PA(i-15:0/22:6(4Z,7Z,10Z,12E,16Z,19Z)-OH(14)); PA(i-15:0/22:6(4Z,7Z,10Z,13E,15E,19Z)-OH(17)); PA(i-15:0/22:6(4Z,7Z,11E,13Z,15E,19Z)-2OH(10S,17)); PA(i-15:0/22:6(4Z,8Z,10Z,13Z,16Z,19Z)-OH(7)); PA(i-15:0/22:6(5Z,7Z,10Z,13Z,16Z,19Z)-OH(4)); PA(i-15:0/22:6(5Z,8E,10Z,13Z,15E,19Z)-2OH(7S, 17S)); PA(i-15:0/5-iso PGF2VI); PA(i-15:0/6 keto-PGF1alpha); PA(i-15:0/LTE4); PA(i-15:0/PGD1); PA(i-15:0/PGD2); PA(i-15:0/PGE1); PA(i-15:0/PGE2); PA(i-15:0/PGF1alpha); PA(i-15:0/PGF2alpha); PA(i-15:0/PGJ2); PA(i-15:0/TXB2); PA(i-16:0/18:1(12Z)-2OH(9,10)); PA(i-16:0/18:1(12Z)-O(9S,10R)); PA(i-16:0/18:1(9Z)-O(12,13)); PA(i-16:0/18:2(10E,12Z)+=O(9)); PA(i-16:0/18:2(9Z,11E)+=O(13)); PA(i-16:0/18:3(10,12,15)-OH(9)); PA(i-16:0/18:3(9,11,15)-OH(13)); PA(i-16:0/20:3(5Z,11Z,14Z)-O(8,9)); PA(i-16:0/20:3(5Z,8Z,11Z)-O(14R,15S)); PA(i-16:0/20:3(5Z,8Z,14Z)-O(11S,12R)); PA(i-16:0/20:3(6,8,11)-OH(5)); PA(i-16:0/20:3(8Z,11Z,14Z)-2OH(5,6)); PA(i-16:0/20:3(8Z,11Z,14Z)-O(5,6)); PA(i-16:0/20:4(5E,8Z,12Z,14Z)-OH(11R)); PA(i-16:0/20:4(5Z,7E,11Z,14Z)-OH(9)); PA(i-16:0/20:4(5Z,8Z,10E,14Z)-OH(12S)); PA(i-16:0/20:4(5Z,8Z,11Z,13E)+=O(15)); PA(i-16:0/20:4(5Z,8Z,11Z,13E)-OH(15S)); PA(i-16:0/20:4(5Z,8Z,11Z,14Z)-OH(16R)); PA(i-16:0/20:4(5Z,8Z,11Z,14Z)-OH(17)); PA(i-16:0/20:4(5Z,8Z,11Z,14Z)-OH(18R)); PA(i-16:0/20:4(5Z,8Z,11Z,14Z)-OH(19S)); PA(i-16:0/20:4(5Z,8Z,11Z,14Z)-OH(20)); PA(i-16:0/20:4(6E,8Z,11Z,13E)-2OH(5S,15S)); PA(i-16:0/20:4(6E,8Z,11Z,14Z)+=O(5)); PA(i-16:0/20:4(6E,8Z,11Z,14Z)-OH(5S)); PA(i-16:0/20:4(6Z,8E,10E,14Z)-2OH(5S,12R)); PA(i-16:0/20:4(7E,9E,11Z,13E)-3OH(5S,6R,15S)); PA(i-16:0/20:4(8Z,11Z,14Z,17Z)-2OH(5S,6R)); PA(i-16:0/20:5(5Z,8Z,10E,14Z,17Z)-OH(12)); PA(i-16:0/20:5(5Z,8Z,11Z,14Z,16E)-OH(18)); PA(i-16:0/20:5(5Z,8Z,11Z,14Z,16E)-OH(18R)); PA(i-16:0/20:5(6E,8Z,11Z,14Z,17Z)-OH(5)); PA(i-16:0/20:5(7Z,9Z,11E,13E,17Z)-3OH(5,6,15)); PA(i-16:0/22:5(4Z,7Z,10Z,13Z,19Z)-O(16,17)); PA(i-16:0/22:6(4Z,7Z,10Z,12E,16Z,19Z)-OH(14)); PA(i-16:0/22:6(4Z,7Z,10Z,13E,15E,19Z)-OH(17)); PA(i-16:0/22:6(4Z,7Z,11E,13Z,15E,19Z)-2OH(10S,17)); PA(i-16:0/22:6(4Z,8Z,10Z,13Z,16Z,19Z)-OH(7)); PA(i-16:0/22:6(5Z,7Z,10Z,13Z,16Z,19Z)-OH(4)); PA(i-16:0/22:6(5Z,8E,10Z,13Z,15E,19Z)-2OH(7S, 17S)); PA(i-16:0/5-iso PGF2VI); PA(i-16:0/6 keto-PGF1alpha); PA(i-16:0/LTE4); PA(i-16:0/PGD1); PA(i-16:0/PGD2); PA(i-16:0/PGE1); PA(i-16:0/PGE2); PA(i-16:0/PGF1alpha); PA(i-16:0/PGF2alpha); PA(i-16:0/PGJ2); PA(i-16:0/TXB2); PA(i-17:0/18:1(12Z)-2OH(9,10)); PA(i-17:0/18:1(12Z)-O(9S,10R)); PA(i-17:0/18:1(9Z)-O(12,13))

Protein: Phospholipase D1 variant (UniProt Q59EA4, HMDBP09354) (part 20 of 21)